Aminosugar metabolism in Bacillus cereus HuA4 10
Subsystem of AGORA2 Bacillus cereus HuA4 10, a genome-scale metabolic model of Bacillus cereus HuA4 10, version 2.01. It holds 14 reactions and 34 genes.

- N-acetyl-D-glucosamine 6-phosphate(2-) ⇌ N-Acetyl-D-glucosamine 1-phosphate in the cytosol. Phosphoacetylglucosamine Mutase (EC 5.4.2.3), encoded by IGC_RS07365 or WP_002111633.1.
- N-Acetyl-D-glucosamine 1-phosphate + proton + UTP → Diphosphate + UDP-N-acetyl-alpha-D-glucosamine(2-) in the cytosol. UDP-N-Acetylglucosamine Diphosphorylase (EC 2.7.7.23), encoded by 1053206.3.29_5_4.peg.
- UDP-N-acetyl-alpha-D-glucosamine(2-) ⇌ UDP-N-acetyl-D-mannosamine in the cytosol. UDP-N-acetylglucosamine 2-epimerase (EC 5.1.3.14), encoded by WP_002112886.1 or IGC_RS01770.
- UDP-N-acetyl-D-mannosamine + Undecaprenyl diphospho N-acetyl-glucosamine ⇌ N-Acetyl-beta-D-mannosaminyl-1,4-N-acetyl-D- glucosaminyldiphosphoundecaprenol + proton + UDP in the cytosol. beta-1,4-N-acetylmannosaminyltransferase (EC 2.4.1.187), encoded by IGC_RS00725 or IGC_RS13190.
- Water + 2 Nicotinamide adenine dinucleotide + UDP-N-acetyl-D-mannosamine → 3 proton + 2 Nicotinamide adenine dinucleotide - reduced + UDP-N-acetyl-D-mannosaminouronate in the cytosol. UDP-N-acetyl-D-mannosamine oxidoreductase (EC 1.1.1.336), encoded by WP_002151710.1.
- Water + UDP-N-acetyl-alpha-D-glucosamine(2-) ⇌ N-acetyl-D-mannosamine + proton + UDP in the cytosol. UDP-N-acetyl-D-glucosamine 2-epimerase (Hydrolysis) (EC 3.2.1.183, 5.1.3.14, 5.1.3.7), encoded by WP_002112886.1 or IGC_RS01770.
- N-acetyl-D-mannosamine + ATP → N-acetyl-D-mannosamine 6-phosphate(2-) + ADP + proton in the cytosol. N-Acetyl-D-Mannosamine Kinase (EC 2.7.1.60), encoded by IGC_RS26645 or IGC_RS18275.
- UDP-N-acetyl-alpha-D-glucosamine(2-) ⇌ UDP-N-acetyl-D-galactosamine(2-) in the cytosol. UDP-N-Acetylglucosamine 4-Epimerase (EC 5.1.3.7), encoded by WP_002144775.1 or (WP_002149845.1 or IGC_RS21340 or IGC_RS00565 or IGC_RS01490 or IGC_RS00540 or WP_002144592.1 or IGC_RS01450 or IGC_RS10995 or WP_002204481.1).
- Phosphoenolpyruvate + UDP-N-acetyl-alpha-D-glucosamine(2-) ⇌ hydrogenphosphate + UDP-N-acetyl-3-O-(1-carboxyvinyl)-D-glucosamine in the cytosol. UDP-N-acetylglucosamine 1-carboxyvinyltransferase (EC 2.5.1.7), encoded by IGC_RS01360 or WP_002144755.1 or IGC_RS01130 or WP_002144721.1.
- N-acetyl-D-glucosamine 6-phosphate(2-) + Water → Acetate + D-Glucosamine 6-phosphate in the cytosol. N-Acetylglucosamine-6-Phosphate Deacetylase (EC 3.5.1.25), encoded by IGC_RS07530 or WP_002145926.1 or WP_002148915.1 or IGC_RS18290.
- D-Glucosamine 6-phosphate + Water → D-Fructose 6-phosphate + Ammonium in the cytosol. Glucosamine-6-Phosphate Deaminase (EC 3.5.99.6), encoded by WP_002033913.1 or IGC_RS07535.
- D-Fructose 6-phosphate + L-glutamine → D-Glucosamine 6-phosphate + L-glutamate in the cytosol. Glutamine-Fructose-6-Phosphate Transaminase (EC 2.6.1.16), encoded by 1053206.3.5239.peg.
- CDPglucose → CDP-4-dehydro-6-deoxy-D-glucose + Water in the cytosol. CDPglucose 4,6-hydro-lyase (EC 4.2.1.45), encoded by IGC_RS11005 or (WP_002146279.1 or IGC_RS09680).
- UDP-glucosamine ⇌ UDP-galactosamine in the cytosol. UDPglucosamine 4-epimerase, encoded by IGC_RS01450 or WP_002144592.1 or IGC_RS10995 or WP_002204481.1 or WP_002149845.1 or IGC_RS21340 or IGC_RS00565 or IGC_RS01490 or IGC_RS00540.